Pathway: Homologous recombination - Caldicellulosiruptor acetigenus I77R1B
KEGG pathway cki03440
Organism: Caldicellulosiruptor acetigenus I77R1B (Prokaryotes > Bacteria > other Bacillota > Caldicellulosiruptor)
Genes are placed on KEGG's reference pathway by orthology. The organism may not use every step.
Class: Genetic Information Processing > Replication and repair

Genes
  Calkr_1505: single-stranded-DNA-specific exonuclease RecJ [K07462; EC 3.1.-.-]
  Calkr_0488: single-strand binding protein [K03111]
  Calkr_2097: single-strand binding protein [K03111]
  Calkr_0003: DNA replication and repair protein RecF [K03629]
  Calkr_1396: DNA repair protein RecO [K03584]
  Calkr_1127: recombination protein RecR [K06187]
  Calkr_0972: recA protein [K03553]
  Calkr_1426: DNA polymerase I [K02335; EC 2.7.7.7]
  Calkr_1096: Holliday junction DNA helicase RuvA [K03550]
  Calkr_1097: Holliday junction DNA helicase RuvB [K03551; EC 5.6.2.4]
  Calkr_1095: crossover junction endodeoxyribonuclease RuvC [K01159; EC 3.1.21.10]
  Calkr_0632: putative transcriptional regulator [K03655; EC 5.6.2.4]
  Calkr_1205: ATP-dependent DNA helicase RecG [K03655; EC 5.6.2.4]
  Calkr_1913: putative transcriptional regulator [K03655; EC 5.6.2.4]
  Calkr_2565: helicase, RecD/TraA family [K03581; EC 3.1.11.5]
  Calkr_1243: DNA polymerase III, alpha subunit [K02337; EC 2.7.7.7]
  Calkr_0866: DNA polymerase III, alpha subunit [K03763; EC 2.7.7.7]
  Calkr_0002: DNA polymerase III, beta subunit [K02338; EC 2.7.7.7]
  Calkr_0474: DNA polymerase III, subunits gamma and tau [K02343; EC 2.7.7.7]
  Calkr_0780: DNA polymerase III, delta subunit [K02340; EC 2.7.7.7]
  Calkr_1806: DNA-directed DNA polymerase [K02341; EC 2.7.7.7]
  Calkr_1027: primosomal protein N' [K04066; EC 5.6.2.4]
